wax esters biosynthesis II in an organism or community that the file does not name
Subsystem of C_symbiosum (DriesClose/Validation-PaRMMoSaHN), a genome-scale metabolic model of an organism or community that the file does not name. It holds 33 reactions.

- ATP + CoA + Butyrate => PPi + H+ + AMP + Butyryl-CoA in the cytosol. Butanoate:CoA ligase (AMP-forming) (EC 6.2.1.3), no gene assigned. KEGG R01176; MetaNetX MNXR106852.
- ATP + CoA + Palmitate => PPi + H+ + AMP + Palmitoyl-CoA in the cytosol. Palmitate:CoA ligase (AMP-forming) (EC 6.2.1.3), no gene assigned. KEGG R01280; MetaNetX MNXR99153.
- ATP + CoA + fa1 => PPi + AMP + fa1coa in the cytosol. FACOAL140(ISO) (EC 6.2.1.3), no gene assigned.
- ATP + CoA + fa4 => PPi + AMP + fa4coa in the cytosol. FACOAL150(anteiso) (EC 6.2.1.3), no gene assigned.
- ATP + CoA + fa3 => PPi + AMP + fa3coa in the cytosol. FACOAL150(ISO) (EC 6.2.1.3), no gene assigned.
- ATP + CoA + fa6 => PPi + AMP + fa6coa in the cytosol. FACOAL160(ISO) (EC 6.2.1.3), no gene assigned.
- ATP + CoA + fa12 => PPi + AMP + fa12coa in the cytosol. FACOAL170(anteiso) (EC 6.2.1.3), no gene assigned.
- ATP + CoA + fa11 => PPi + AMP + fa11coa in the cytosol. FACOAL170(ISO) (EC 6.2.1.3), no gene assigned.
- ATP + CoA + Myristic acid => PPi + H+ + AMP + Myristoyl-CoA in the cytosol. acyl-coenzyme A ligase (EC 6.2.1.3), no gene assigned.
- ATP [cytosol] + CoA [cytosol] + H+ [extracellular space] + Decanoate [extracellular space] => PPi [cytosol] + 2 H+ [cytosol] + AMP [cytosol] + Decanoyl-CoA [cytosol]. fatty-acid-CoA ligase (decanoate transport via vectoral Co-A coupling) (EC 6.2.1.3), no gene assigned.
- ATP [cytosol] + CoA [cytosol] + H+ [extracellular space] + ddca [extracellular space] => PPi [cytosol] + 2 H+ [cytosol] + AMP [cytosol] + Lauroyl-CoA [cytosol]. fatty-acid-CoA ligase (dodecanoate transport via vectoral Co-A coupling) (EC 6.2.1.3), no gene assigned.
- ATP [cytosol] + CoA [cytosol] + H+ [extracellular space] + Myristic acid [extracellular space] => PPi [cytosol] + 2 H+ [cytosol] + AMP [cytosol] + Myristoyl-CoA [cytosol]. fatty-acid-CoA ligase (tetradecanoate transport via vectoral Co-A coupling) (EC 6.2.1.3), no gene assigned.
- ATP [cytosol] + CoA [cytosol] + H+ [extracellular space] + tetradecenoate [extracellular space] => PPi [cytosol] + H+ [cytosol] + AMP [cytosol] + Tetradecenoyl-CoA [cytosol]. fatty-acid-CoA ligase (tetradecenoate transport via vectoral Co-A coupling) (EC 6.2.1.3), no gene assigned.
- ATP [cytosol] + CoA [cytosol] + H+ [extracellular space] + Palmitate [extracellular space] => PPi [cytosol] + 2 H+ [cytosol] + AMP [cytosol] + Palmitoyl-CoA [cytosol]. fatty-acid-CoA ligase (hexadecanoate transport via vectoral Co-A coupling) (EC 6.2.1.3), no gene assigned.
- ATP [cytosol] + CoA [cytosol] + H+ [extracellular space] + hexadecenoate [extracellular space] => PPi [cytosol] + H+ [cytosol] + AMP [cytosol] + Hexadecenoyl-CoA [cytosol]. fatty-acid-CoA ligase (hexadecenoate transport via vectoral Co-A coupling) (EC 6.2.1.3), no gene assigned.
- ATP [cytosol] + CoA [cytosol] + H+ [extracellular space] + ocdca [extracellular space] => PPi [cytosol] + 2 H+ [cytosol] + AMP [cytosol] + strcoa [cytosol]. fatty-acid-CoA ligase (octadecanoate transport via vectoral Co-A coupling) (EC 6.2.1.3), no gene assigned.
- ATP [cytosol] + CoA [cytosol] + H+ [extracellular space] + octadecenoate [extracellular space] => PPi [cytosol] + H+ [cytosol] + AMP [cytosol] + Octadecenoyl-CoA [cytosol]. fatty-acid-CoA ligase (octadecenoate transport via vectoral Co-A coupling) (EC 6.2.1.3), no gene assigned.
- ATP [cytosol] + CoA [cytosol] + H+ [extracellular space] + Hexanoate [extracellular space] => PPi [cytosol] + 2 H+ [cytosol] + AMP [cytosol] + Hexanoyl-CoA [cytosol]. fatty-acid-CoA ligase (hexanoate transport via vectoral Co-A coupling) (EC 6.2.1.3), no gene assigned.
- ATP [cytosol] + CoA [cytosol] + H+ [extracellular space] + octanoate [extracellular space] => PPi [cytosol] + 2 H+ [cytosol] + AMP [cytosol] + Octanoyl-CoA [cytosol]. fatty-acid-CoA ligase (octanoate transport via vectoral Co-A coupling) (EC 6.2.1.3), no gene assigned.
- ATP + CoA + octanoate => PPi + H+ + AMP + Octanoyl-CoA in the cytosol. octanoyl-CoA ligase (EC 6.2.1.3), no gene assigned. MetaNetX MNXR99205.
- ATP + CoA + octadecynoate => PPi + AMP + Octadecynoyl-CoA in the cytosol. fatty-acid--CoA ligase (octadecynoate) (EC 6.2.1.3), no gene assigned.
- ATP + CoA + ocdca => PPi + H+ + AMP + strcoa in the cytosol. acyl-coenzyme A ligase (EC 6.2.1.3), no gene assigned. MetaNetX MNXR99164.
- ATP + CoA + ddca => PPi + H+ + AMP + Lauroyl-CoA in the cytosol. acyl-coenzyme A ligase (EC 6.2.1.3), no gene assigned. MetaNetX MNXR120051.
- ATP + CoA + Decanoate => PPi + H+ + AMP + Decanoyl-CoA in the cytosol. fatty-acid--CoA ligase (decanoate), peroxisomal (EC 6.2.1.3), no gene assigned. MetaNetX MNXR118203.
- ATP + CoA + Fatty acid (Iso-C16:1) <=> PPi + H+ + AMP + Iso-C16:1 CoA in the cytosol. fatty-acid--CoA ligase (Iso-C16:1) (EC 6.2.1.3), no gene assigned.
- ATP + CoA + Fatty acid (Anteiso-C17:1) <=> PPi + H+ + AMP + Anteiso-C17:1 CoA in the cytosol. fatty-acid--CoA ligase (anteiso-C17:1) (EC 6.2.1.3), no gene assigned.
- ATP + CoA + Fatty acid (Iso-C17:1) <=> PPi + H+ + AMP + Iso-C17:1 CoA in the cytosol. fatty-acid--CoA ligase (Iso-C17:1) (EC 6.2.1.3), no gene assigned.
- ATP + CoA + fa1 => PPi + AMP + Iso-C14:0 CoA in the cytosol. fatty-acid--CoA ligase (Iso-C14:0) (EC 6.2.1.3), no gene assigned.
- ATP + CoA + fa4 => PPi + AMP + Anteiso-C15:0 CoA in the cytosol. fatty-acid--CoA ligase (anteiso-C15:0) (EC 6.2.1.3), no gene assigned.
- ATP + CoA + fa3 => PPi + AMP + Iso-C15:0 CoA in the cytosol. fatty-acid--CoA ligase (Iso-C15:0) (EC 6.2.1.3), no gene assigned.
- ATP + CoA + fa6 => PPi + AMP + Iso-C16:0 CoA in the cytosol. fatty-acid--CoA ligase (Iso-C16:0) (EC 6.2.1.3), no gene assigned.
- ATP + CoA + fa11 => PPi + AMP + Iso-C17:0 CoA in the cytosol. fatty-acid--CoA ligase (Iso-C17:0) (EC 6.2.1.3), no gene assigned.
- ATP + CoA + Oleate => PPi + H+ + AMP + cis-octadec-9-enoyl-coa in the cytosol. acyl coa transferase (c18:1(c9)) (EC 6.2.1.3), no gene assigned. MetaNetX MNXR122919.